One subsystem of BV (cumbof/muODE), a genome-scale metabolic model of an organism or community that the file does not name: 28 reactions and 3 genes.

- H2O + AMP => Phosphate + Adenosine in the cytosol. Adenosine 5'-monophosphate phosphohydrolase (EC 3.1.3.5), encoded by CP000139_1_1944.
- H+ + H2O + Adenosine => NH3 + Inosine in the cytosol. Adenosine aminohydrolase (EC 3.5.4.4), encoded by CP000139_1_1714.
- Phosphate + Inosine <=> Ribose 1-phosphate + HYXN in the cytosol. inosine:phosphate alpha-D-ribosyltransferase (EC 2.4.2.1), encoded by CP000139_1_1634 or CP000139_1_1714.
- Phosphate + Deoxyinosine <=> HYXN + deoxyribose-1-phosphate in the cytosol. Deoxyinosine:orthophosphate ribosyltransferase (EC 2.4.2.1), encoded by CP000139_1_1634 or CP000139_1_1714.
- Phosphate + Deoxyguanosine <=> Guanine + deoxyribose-1-phosphate in the cytosol. Deoxyguanosine:orthophosphate ribosyltransferase (EC 2.4.2.1), encoded by CP000139_1_1634 or CP000139_1_1714.
- Phosphate + Guanosine <=> Ribose 1-phosphate + Guanine in the cytosol. guanosine:phosphate alpha-D-ribosyltransferase (EC 2.4.2.1), encoded by CP000139_1_1634 or CP000139_1_1714.
- Phosphate + Adenosine <=> Adenine + Ribose 1-phosphate in the cytosol. Adenosine:phosphate alpha-D-ribosyltransferase (EC 2.4.2.1), encoded by CP000139_1_1634 or CP000139_1_1714.
- Phosphate + Deoxyadenosine <=> Adenine + deoxyribose-1-phosphate in the cytosol. Deoxyadenosine:orthophosphate ribosyltransferase (EC 2.4.2.1), encoded by CP000139_1_1634 or CP000139_1_1714.
- Phosphate + Deoxyuridine <=> Uracil + deoxyribose-1-phosphate in the cytosol. deoxyuridine:orthophosphate 2-deoxy-D-ribosyltransferase (EC 2.4.2.1), encoded by CP000139_1_1634 or CP000139_1_1714.
- Phosphate + Nebularine <=> Ribose 1-phosphate + Purine in the cytosol. purine-nucleoside:phosphate ribosyltransferase (EC 2.4.2.1), encoded by CP000139_1_1634 or CP000139_1_1714.
- H2O + CMP => Phosphate + Cytidine in the cytosol. Cytidine-5'-monophosphate phosphohydrolase (EC 3.1.3.5), encoded by CP000139_1_1944.
- H2O + UMP => Phosphate + Uridine in the cytosol. Uridine 5'-monophosphate phosphohydrolase (EC 3.1.3.5), encoded by CP000139_1_1944.
- H2O + IMP => Phosphate + Inosine in the cytosol. Inosine 5'-monophosphate phosphohydrolase (EC 3.1.3.5), encoded by CP000139_1_1944.
- H2O + GMP => Phosphate + Guanosine in the cytosol. Guanosine 5'-monophosphate phosphohydrolase (EC 3.1.3.5), encoded by CP000139_1_1944.
- H2O + dTMP => Phosphate + Thymidine in the cytosol. Thymidylate 5'-phosphohydrolase (EC 3.1.3.5), encoded by CP000139_1_1944.
- H2O + dCMP => Phosphate + Deoxycytidine in the cytosol. 2'-Deoxycytidine 5'-monophosphate phosphohydrolase (EC 3.1.3.5), encoded by CP000139_1_1944.
- H2O + dGMP => Phosphate + Deoxyguanosine in the cytosol. 2'-Deoxyguanosine 5'-monophosphate phosphohydrolase (EC 3.1.3.5), encoded by CP000139_1_1944.
- H2O + dAMP => Phosphate + Deoxyadenosine in the cytosol. 2'-Deoxyadenosine 5'-monophosphate phosphohydrolase (EC 3.1.3.5), encoded by CP000139_1_1944.
- H+ + H2O + Deoxyadenosine => NH3 + Deoxyinosine in the cytosol. Deoxyadenosine aminohydrolase (EC 3.5.4.4), encoded by CP000139_1_1714.
- H2O + dUMP => Phosphate + Deoxyuridine in the cytosol. 2'-Deoxyuridine 5'-monophosphate phosphohydrolase (EC 3.1.3.5), encoded by CP000139_1_1944.
- H2O + Nicotinamide ribonucleotide => Phosphate + N-Ribosylnicotinamide in the cytosol. Nicotinamide ribonucleotide phosphohydrolase (EC 3.1.3.5), encoded by CP000139_1_1944.
- Phosphate + N-Ribosylnicotinamide => H+ + Ribose 1-phosphate + Nicotinamide in the cytosol. N-Ribosylnicotinamide:orthophosphate ribosyltransferase (EC 2.4.2.1), encoded by CP000139_1_1634 or CP000139_1_1714.
- H2O + XMP => Phosphate + Xanthosine in the cytosol. Xanthosine 5'-phosphate phosphohydrolase (EC 3.1.3.5), encoded by CP000139_1_1944.
- Phosphate + Xanthosine => Ribose 1-phosphate + XAN in the cytosol. Xanthosine:orthophosphate ribosyltransferase (EC 2.4.2.1), encoded by CP000139_1_1634 or CP000139_1_1714.
- H2O + Nicotinate ribonucleotide => Phosphate + Nicotinate D-ribonucleoside in the cytosol. Nicotinate D-ribonucleotide phosphohydrolase (EC 3.1.3.5), encoded by CP000139_1_1944.
- Phosphate + Nicotinate D-ribonucleoside => H+ + Ribose 1-phosphate + Niacin in the cytosol. Nicotinate D-ribonucleoside:orthophosphate ribosyltransferase (EC 2.4.2.1), encoded by CP000139_1_1634 or CP000139_1_1714.
- H2O + 5'-Ribonucleotide => H+ + Phosphate + Ribonucleoside in the cytosol. 5'-ribonucleotide phosphohydrolase (EC 3.1.3.5), encoded by CP000139_1_1944.
- H2O + dIMP => Phosphate + Deoxyinosine in the cytosol. 5'-nucleotidase (dIMP) (EC 3.1.3.5), encoded by CP000139_1_1944.

Genes: CP000139_1_1944, CP000139_1_1714, CP000139_1_1634

Subsystem: adenosine nucleotides degradation II